Microbial metabolism in diverse environments - Pseudarthrobacter phenanthrenivorans (part 2 of 2)
KEGG pathway apn01120
Organism: Pseudarthrobacter phenanthrenivorans (Prokaryotes > Bacteria > Actinomycetota > Pseudarthrobacter)
Genes are placed on KEGG's reference pathway by orthology. The organism may not use every step.

[Further reactions]
  D-Ribose 5-phosphate <=> 5-Phospho-alpha-D-ribose 1-diphosphate. ATP + D-Ribose 5-phosphate <=> AMP + 5-Phospho-alpha-D-ribose 1-diphosphate (R01049, EC 2.7.6.1). Catalysed by ribose-phosphate pyrophosphokinase: Asphe3_12460.
  L-Serine <=> O-Acetyl-L-serine. L-Serine + Acetyl-CoA <=> O-Acetyl-L-serine + CoA (R00586, EC 2.3.1.30). Catalysed by serine O-acetyltransferase: Asphe3_23240.
  Hydrogen sulfide + O-Acetyl-L-serine <=> Acetate + L-Cysteine. O-Acetyl-L-serine + Hydrogen sulfide <=> L-Cysteine + Acetate (R00897, EC 2.5.1.47). Catalysed by cysteine synthase: Asphe3_23230.
  L-Serine <=> 5,10-Methylenetetrahydromethanopterin. L-Serine + 5,6,7,8-Tetrahydromethanopterin <=> 5,10-Methylenetetrahydromethanopterin + Glycine + H2O (R09099, EC 2.1.2.1). Catalysed by glycine hydroxymethyltransferase: Asphe3_02160, Asphe3_11490, Asphe3_34220.
  2-Phospho-D-glycerate <=> 3-Phospho-D-glycerate (R01518, EC 5.4.2.11). Catalysed by 2,3-bisphosphoglycerate-dependent phosphoglycerate mutase: Asphe3_07600.
  alpha-D-Glucose 6-phosphate <=> beta-D-Fructose 6-phosphate (R02740, EC 5.3.1.9). Catalysed by glucose-6-phosphate isomerase: Asphe3_18140.
  Toluate <=> cis-1,2-Dihydroxy-4-methylcyclohexa-3,5-diene-1-carboxylate. Toluate + Oxygen + NADPH + H+ <=> cis-1,2-Dihydroxy-4-methylcyclohexa-3,5-diene-1-carboxylate + NADP+ (R05291, EC 1.14.12.-). Catalysed by benzoate/toluate 1,2-dioxygenase subunit alpha: Asphe3_35160; benzoate/toluate 1,2-dioxygenase subunit beta: Asphe3_35150.
  cis-1,2-Dihydroxy-4-methylcyclohexa-3,5-diene-1-carboxylate <=> 4-Methylcatechol. cis-1,2-Dihydroxy-4-methylcyclohexa-3,5-diene-1-carboxylate + NADP+ <=> 4-Methylcatechol + CO2 + NADPH + H+ (R05293, EC 1.3.1.67). Catalysed by dihydroxycyclohexadiene carboxylate dehydrogenase: Asphe3_35130.
  2,5-Dihydroxybenzoate <=> Maleylpyruvate. 2,5-Dihydroxybenzoate + Oxygen <=> Maleylpyruvate (R02656, EC 1.13.11.4). Catalysed by gentisate 1,2-dioxygenase: Asphe3_39840.
  Maleylpyruvate <=> 3-Fumarylpyruvate (R03868, EC 5.2.1.4). Catalysed by maleylpyruvate isomerase: Asphe3_14820, Asphe3_35070, Asphe3_39820.
  3-Fumarylpyruvate <=> Fumarate + Pyruvate. 3-Fumarylpyruvate + H2O <=> Fumarate + Pyruvate (R01085, EC 3.7.1.5). Catalysed by acylpyruvate hydrolase: Asphe3_39830.
  Phenol <=> Catechol. Phenol + Oxygen + NADPH + H+ <=> Catechol + NADP+ + H2O (R00815, EC 1.14.13.7). Catalysed by phenol 2-monooxygenase (NADPH): Asphe3_36590.
  3,4-Dihydroxybenzoate <=> 3-Carboxy-cis,cis-muconate. 3,4-Dihydroxybenzoate + Oxygen <=> 3-Carboxy-cis,cis-muconate (R01631, EC 1.13.11.3). Catalysed by protocatechuate 3,4-dioxygenase, alpha subunit: Asphe3_38850; protocatechuate 3,4-dioxygenase, beta subunit: Asphe3_38860.
  4-Hydroxybenzoate <=> 3,4-Dihydroxybenzoate. 4-Hydroxybenzoate + Oxygen + NADPH + H+ <=> 3,4-Dihydroxybenzoate + NADP+ + H2O (R01298, EC 1.14.13.2). Catalysed by p-hydroxybenzoate 3-monooxygenase: Asphe3_38690.
  Benzoate <=> (1R,6S)-1,6-Dihydroxycyclohexa-2,4-diene-1-carboxylate. Benzoate + NADPH + H+ + Oxygen <=> (1R,6S)-1,6-Dihydroxycyclohexa-2,4-diene-1-carboxylate + NADP+ (R05622, EC 1.14.12.10). Catalysed by benzoate/toluate 1,2-dioxygenase subunit alpha: Asphe3_35160; benzoate/toluate 1,2-dioxygenase subunit beta: Asphe3_35150.
  2,3-Dihydroxytoluene <=> 2-Hydroxy-6-keto-2,4-heptadienoate. 2,3-Dihydroxytoluene + Oxygen <=> 2-Hydroxy-6-keto-2,4-heptadienoate (R04089, EC 1.13.11.2). Catalysed by catechol 2,3-dioxygenase: Asphe3_01960, Asphe3_40510; catechol 2,3-dioxygenase: Asphe3_22180, Asphe3_23530.
  Formaldehyde <=> Formate. Formaldehyde + NAD+ + H2O <=> Formate + NADH + H+ (R00604, EC 1.2.1.46). Catalysed by glutathione-independent formaldehyde dehydrogenase: Asphe3_09260, Asphe3_34500.
  3-Cresol <=> 2,3-Dihydroxytoluene. 3-Cresol + Oxygen + NADPH + H+ <=> 2,3-Dihydroxytoluene + NADP+ + H2O (R03566, EC 1.14.13.7). Catalysed by phenol 2-monooxygenase (NADPH): Asphe3_36590.
  D-Gluconic acid <=> 6-Phospho-D-gluconate. ATP + D-Gluconic acid <=> ADP + 6-Phospho-D-gluconate (R01737, EC 2.7.1.12). Catalysed by gluconokinase: Asphe3_11020, Asphe3_17230.
  D-Gluconic acid <=> 2-Keto-D-gluconic acid. D-Gluconic acid + FAD <=> 2-Keto-D-gluconic acid + FADH2 (R01741, EC 1.1.99.3). Catalysed by gluconate 2-dehydrogenase gamma chain: Asphe3_34760.
  L-Aspartate 4-semialdehyde <=> (2S,4S)-4-Hydroxy-2,3,4,5-tetrahydrodipicolinate. L-Aspartate 4-semialdehyde + Pyruvate <=> (2S,4S)-4-Hydroxy-2,3,4,5-tetrahydrodipicolinate + H2O (R10147, EC 4.3.3.7). Catalysed by 4-hydroxy-tetrahydrodipicolinate synthase: Asphe3_14350, Asphe3_34920.
  2-Hydroxy-5-carboxymethylmuconate semialdehyde <=> 5-Carboxymethyl-2-hydroxymuconate. 2-Hydroxy-5-carboxymethylmuconate semialdehyde + NADP+ + H2O <=> 5-Carboxymethyl-2-hydroxymuconate + NADPH + H+ (R04419, EC 1.1.1.312). Catalysed by 2-hydroxy-4-carboxymuconate semialdehyde hemiacetal dehydrogenase: Asphe3_42390.
  2-Oxohept-3-enedioate <=> 2,4-Dihydroxyhept-2-enedioate. 2-Oxohept-3-enedioate + H2O <=> 2,4-Dihydroxyhept-2-enedioate (R04132, EC 4.2.1.-). Catalysed by 2-oxo-hept-3-ene-1,7-dioate hydratase: Asphe3_35020.
  3-Oxopimeloyl-CoA <=> Glutaryl-CoA. 3-Oxopimeloyl-CoA + CoA <=> Glutaryl-CoA + Acetyl-CoA (R05586, EC 2.3.1.16). Catalysed by acetyl-CoA acyltransferase: Asphe3_16280.
  Urate <=> 5-Hydroxyisourate. Urate + Oxygen + H2O <=> 5-Hydroxyisourate + Hydrogen peroxide (R02106, EC 1.7.3.3). Catalysed by urate oxidase: Asphe3_33450.
  5-Hydroxyisourate <=> 5-Hydroxy-2-oxo-4-ureido-2,5-dihydro-1H-imidazole-5-carboxylate. 5-Hydroxyisourate + H2O <=> 5-Hydroxy-2-oxo-4-ureido-2,5-dihydro-1H-imidazole-5-carboxylate (R06601, EC 3.5.2.17). Catalysed by 5-hydroxyisourate hydrolase: Asphe3_35870.
  5-Hydroxy-2-oxo-4-ureido-2,5-dihydro-1H-imidazole-5-carboxylate <=> (S)-Allantoin. 5-Hydroxy-2-oxo-4-ureido-2,5-dihydro-1H-imidazole-5-carboxylate <=> (S)-Allantoin + CO2 (R06604, EC 4.1.1.97). Catalysed by 2-oxo-4-hydroxy-4-carboxy-5-ureidoimidazoline decarboxylase: Asphe3_35860.
  (S)-Allantoin <=> Allantoate. (S)-Allantoin + H2O <=> Allantoate (R02425, EC 3.5.2.5). Catalysed by allantoinase: Asphe3_35780.
  Urea <=> HCO3- + Ammonia. Urea + 2 H2O <=> HCO3- + 2 Ammonia (R13420, EC 3.5.1.5). Catalysed by urease subunit alpha: Asphe3_03740; urease subunit beta: Asphe3_03730; urease subunit gamma: Asphe3_03720.
  Ammonia <=> L-Glutamine. ATP + L-Glutamate + Ammonia <=> ADP + Orthophosphate + L-Glutamine (R00253, EC 6.3.1.2). Catalysed by glutamine synthetase: Asphe3_15720, Asphe3_15760.
  (S)-Ureidoglycine <=> (S)-Ureidoglycolate. (S)-Ureidoglycine + H2O <=> (S)-Ureidoglycolate + Ammonia (R05554, EC 3.5.3.26). Catalysed by (S)-ureidoglycine aminohydrolase: Asphe3_33510.
  (S)-Allantoin <=> (R)(-)-Allantoin (R03925, EC 5.1.99.3). Catalysed by allantoin racemase: Asphe3_33320.
  1,3,7-Trimethyluric acid <=> 3,6,8-Trimethylallantoin. 1,3,7-Trimethyluric acid + Oxygen + 2 H2O <=> 3,6,8-Trimethylallantoin + CO2 + Hydrogen peroxide (R07981, EC 1.7.3.3). Catalysed by urate oxidase: Asphe3_33450.
  O-Succinyl-L-homoserine + Hydrogen sulfide <=> L-Homocysteine + Succinate (R01288, EC 2.5.1.48, 2.5.1.-). Catalysed by cystathionine gamma-synthase: Asphe3_07570, Asphe3_28900; O-succinylhomoserine sulfhydrylase: Asphe3_37000.
  Hydrogen sulfide <=> Polysulfide. n Hydrogen sulfide + n Quinone <=> Polysulfide + n Hydroquinone (R10152, EC 1.8.5.4). Catalysed by sulfide:quinone oxidoreductase: Asphe3_31700.
  3-Oxoadipate <=> 2-Maleylacetate. 3-Oxoadipate + NAD+ <=> 2-Maleylacetate + NADH + H+ (R02988, EC 1.3.1.32). Catalysed by maleylacetate reductase: Asphe3_40440.
  3-Oxoadipate <=> 2-Maleylacetate. 3-Oxoadipate + NADP+ <=> 2-Maleylacetate + NADPH + H+ (R02989, EC 1.3.1.32). Catalysed by maleylacetate reductase: Asphe3_40440.
  3-Oxoadipate <=> 3-Oxoadipyl-CoA. Succinyl-CoA + 3-Oxoadipate <=> Succinate + 3-Oxoadipyl-CoA (R02990, EC 2.8.3.6). Catalysed by 3-oxoadipate CoA-transferase, alpha subunit: Asphe3_38800; 3-oxoadipate CoA-transferase, beta subunit: Asphe3_38790.
  Thiosulfate <=> Sulfite. Thiosulfate + Cyanide ion <=> Sulfite + Thiocyanate (R01931, EC 2.8.1.1). Catalysed by thiosulfate/3-mercaptopyruvate sulfurtransferase: Asphe3_16390, Asphe3_25000.
  Parapyruvate <=> Pyruvate. Parapyruvate <=> 2 Pyruvate (R00008, EC 4.1.3.17). Catalysed by 4-hydroxy-4-methyl-2-oxoglutarate aldolase: Asphe3_17070, Asphe3_34610, Asphe3_42360.
  D-Glucose 1-phosphate <=> UDP-glucose. UTP + D-Glucose 1-phosphate <=> Diphosphate + UDP-glucose (R00289, EC 2.7.7.9). Catalysed by UTP--glucose-1-phosphate uridylyltransferase: Asphe3_27090, Asphe3_30720.
  UDP-glucose <=> UDP-glucuronate. UDP-glucose + H2O + 2 NAD+ <=> UDP-glucuronate + 2 NADH + 2 H+ (R00286, EC 1.1.1.22). Catalysed by UDPglucose 6-dehydrogenase: Asphe3_11210.
  4-Carboxy-4-hydroxy-2-oxoadipate <=> Pyruvate + Oxaloacetate. 4-Carboxy-4-hydroxy-2-oxoadipate <=> Oxaloacetate + Pyruvate (R00350, EC 4.1.3.17). Catalysed by 4-hydroxy-4-methyl-2-oxoglutarate aldolase: Asphe3_17070, Asphe3_34610, Asphe3_42360.
  O-Phospho-L-serine <=> L-Serine. O-Phospho-L-serine + H2O <=> L-Serine + Orthophosphate (R00582, EC 3.1.3.3). Catalysed by phosphoserine phosphatase: Asphe3_18480.
  Ethanol <=> Acetaldehyde. Ethanol + NADP+ <=> Acetaldehyde + NADPH + H+ (R00746, EC 1.1.1.2). Catalysed by alcohol dehydrogenase (NADP+): Asphe3_24990, Asphe3_34040.
  Ethanol <=> Acetaldehyde. Ethanol + NAD+ <=> Acetaldehyde + NADH + H+ (R00754, EC 1.1.1.1). Catalysed by alcohol dehydrogenase, propanol-preferring: Asphe3_20930, Asphe3_29180.
  D-Fructose 1-phosphate <=> Glycerone phosphate. D-Fructose 1-phosphate <=> Glycerone phosphate + D-Glyceraldehyde (R02568, EC 4.1.2.13). Catalysed by fructose-bisphosphate aldolase, class II: Asphe3_05500.
  alpha-D-Glucose <=> beta-D-Glucose (R01602, EC 5.1.3.3). Catalysed by aldose 1-epimerase: Asphe3_11950, Asphe3_23070.
  D-Glucono-1,5-lactone <=> D-Gluconic acid. D-Glucono-1,5-lactone + H2O <=> D-Gluconic acid (R01519, EC 3.1.1.17). Catalysed by gluconolactonase: Asphe3_17430.
  beta-D-Glucose <=> beta-D-Glucose 6-phosphate. ATP + beta-D-Glucose <=> ADP + beta-D-Glucose 6-phosphate (R01600, EC 2.7.1.2). Catalysed by glucokinase: Asphe3_15300.
  beta-D-Glucose <=> beta-D-Glucose 6-phosphate. Polyphosphate + beta-D-Glucose <=> Polyphosphate + beta-D-Glucose 6-phosphate (R02187, EC 2.7.1.63). Catalysed by polyphosphate glucokinase: Asphe3_15680.
  alpha-D-Glucose <=> alpha-D-Glucose 6-phosphate. ATP + alpha-D-Glucose <=> ADP + alpha-D-Glucose 6-phosphate (R01786, EC 2.7.1.2). Catalysed by glucokinase: Asphe3_15300.
  alpha-D-Glucose <=> alpha-D-Glucose 6-phosphate. Polyphosphate + alpha-D-Glucose <=> Polyphosphate + alpha-D-Glucose 6-phosphate (R02189, EC 2.7.1.63). Catalysed by polyphosphate glucokinase: Asphe3_15680.
  D-Glucose 1-phosphate <=> alpha-D-Glucose 6-phosphate (R00959, EC 5.4.2.2). Catalysed by phosphoglucomutase: Asphe3_02630.
  myo-Inositol <=> 2,4,6/3,5-Pentahydroxycyclohexanone. myo-Inositol + NAD+ <=> 2,4,6/3,5-Pentahydroxycyclohexanone + NADH + H+ (R01183, EC 1.1.1.18). Catalysed by myo-inositol 2-dehydrogenase / D-chiro-inositol 1-dehydrogenase: Asphe3_01830, Asphe3_08640, Asphe3_08710, Asphe3_08730.
  2,4,6/3,5-Pentahydroxycyclohexanone <=> 3D-3,5/4-Trihydroxycyclohexane-1,2-dione. 2,4,6/3,5-Pentahydroxycyclohexanone <=> 3D-3,5/4-Trihydroxycyclohexane-1,2-dione + H2O (R02782, EC 4.2.1.44). Catalysed by inosose dehydratase: Asphe3_08630, Asphe3_10720.
  3D-3,5/4-Trihydroxycyclohexane-1,2-dione <=> 5-Deoxy-D-glucuronate. 3D-3,5/4-Trihydroxycyclohexane-1,2-dione + H2O <=> 5-Deoxy-D-glucuronate (R08603, EC 3.7.1.22). Catalysed by 3D-(3,5/4)-trihydroxycyclohexane-1,2-dione acylhydrolase (decyclizing): Asphe3_08610.
  5-Deoxy-D-glucuronate <=> 2-Deoxy-5-keto-D-gluconic acid (R08503, EC 5.3.1.30). Catalysed by 5-deoxy-glucuronate isomerase: Asphe3_08760.
  2-Deoxy-5-keto-D-gluconic acid <=> 2-Deoxy-5-keto-D-gluconic acid 6-phosphate. 2-Deoxy-5-keto-D-gluconic acid + ATP <=> 2-Deoxy-5-keto-D-gluconic acid 6-phosphate + ADP (R05661, EC 2.7.1.92). Catalysed by 5-dehydro-2-deoxygluconokinase: Asphe3_08590.
  Benzoyl phosphate <=> Benzoate. Benzoyl phosphate + H2O <=> Benzoate + Orthophosphate (R01421, EC 3.6.1.7). Catalysed by acylphosphatase: Asphe3_09200.
  D-Glucuronate <=> D-Fructuronate (R01482, EC 5.3.1.12). Catalysed by glucuronate isomerase: Asphe3_06840.
  Pyridoxine <=> Pyridoxal. Pyridoxine + NADP+ <=> Pyridoxal + NADPH + H+ (R01708, EC 1.1.1.65). Catalysed by pyridoxine 4-dehydrogenase: Asphe3_37450.
  Pyridoxamine <=> Pyridoxal. Pyridoxamine + H2O + Oxygen <=> Pyridoxal + Ammonia + Hydrogen peroxide (R01710, EC 1.4.3.5). Catalysed by pyridoxamine 5'-phosphate oxidase: Asphe3_14810.
  Pyridoxine <=> Pyridoxal. Pyridoxine + Oxygen <=> Pyridoxal + Hydrogen peroxide (R01711, EC 1.4.3.5). Catalysed by pyridoxamine 5'-phosphate oxidase: Asphe3_14810.
  L-Homoserine <=> O-Phospho-L-homoserine. ATP + L-Homoserine <=> ADP + O-Phospho-L-homoserine (R01771, EC 2.7.1.39). Catalysed by homoserine kinase: Asphe3_24840.
  O-Phospho-L-homoserine <=> L-Threonine. O-Phospho-L-homoserine + H2O <=> L-Threonine + Orthophosphate (R01466, EC 4.2.3.1). Catalysed by threonine synthase: Asphe3_24850.
  L-Threonine <=> Glycine. L-Threonine <=> Glycine + Acetaldehyde (R00751, EC 4.1.2.48). Catalysed by threonine aldolase: Asphe3_16310.
  L-Homoserine <=> L-Aspartate 4-semialdehyde. L-Homoserine + NAD+ <=> L-Aspartate 4-semialdehyde + NADH + H+ (R01773, EC 1.1.1.3). Catalysed by homoserine dehydrogenase: Asphe3_24860.
  L-Homoserine <=> L-Aspartate 4-semialdehyde. L-Homoserine + NADP+ <=> L-Aspartate 4-semialdehyde + NADPH + H+ (R01775, EC 1.1.1.3). Catalysed by homoserine dehydrogenase: Asphe3_24860.
  L-Homoserine <=> O-Succinyl-L-homoserine. Succinyl-CoA + L-Homoserine <=> CoA + O-Succinyl-L-homoserine (R01777, EC 2.3.1.46). Catalysed by homoserine O-acetyltransferase/O-succinyltransferase: Asphe3_13270.
  Pectin <=> Pectate. Pectin + n H2O <=> n Methanol + Pectate (R02362, EC 3.1.1.11). Catalysed by pectinesterase: Asphe3_38530.
  Pectate <=> 4-(4-Deoxy-alpha-D-gluc-4-enuronosyl)-D-galacturonate. Pectate <=> 4-(4-Deoxy-alpha-D-gluc-4-enuronosyl)-D-galacturonate + Pectate (R02361, EC 4.2.2.2). Catalysed by pectate lyase: Asphe3_38540.
  L-Rhamnose <=> L-Rhamnulose (R02437, EC 5.3.1.14). Catalysed by L-rhamnose isomerase / sugar isomerase: Asphe3_32350.
  L-Rhamnulose <=> L-Rhamnulose 1-phosphate. ATP + L-Rhamnulose <=> ADP + L-Rhamnulose 1-phosphate (R03014, EC 2.7.1.5). Catalysed by rhamnulokinase: Asphe3_32330.
  (S)-Lactate <=> Pyruvate. (S)-Lactate + NAD+ <=> Pyruvate + NADH + H+ (R00703, EC 1.1.1.27). Catalysed by L-lactate dehydrogenase: Asphe3_38070.
  2-Dehydro-3-deoxy-L-rhamnonate <=> 2,4-Diketo-3-deoxy-L-fuconate. 2-Dehydro-3-deoxy-L-rhamnonate + NAD+ <=> 2,4-Diketo-3-deoxy-L-fuconate + NADH + H+ (R11339, EC 1.1.1.401). Catalysed by 2-dehydro-3-deoxy-L-rhamnonate dehydrogenase (NAD+): Asphe3_04660.
  D-Mannonate <=> D-Fructuronate. D-Mannonate + NAD+ <=> D-Fructuronate + NADH + H+ (R02454, EC 1.1.1.57). Catalysed by fructuronate reductase: Asphe3_06850.
  epsilon-Caprolactone <=> 6-Hydroxyhexanoic acid. epsilon-Caprolactone + H2O <=> 6-Hydroxyhexanoic acid (R03751, EC 3.1.1.17). Catalysed by gluconolactonase: Asphe3_17430.
  N-Succinyl-LL-2,6-diaminoheptanedioate <=> LL-2,6-Diaminoheptanedioate. N-Succinyl-LL-2,6-diaminoheptanedioate + H2O <=> Succinate + LL-2,6-Diaminoheptanedioate (R02734, EC 3.5.1.18). Catalysed by succinyl-diaminopimelate desuccinylase: Asphe3_26670.
  LL-2,6-Diaminoheptanedioate <=> meso-2,6-Diaminoheptanedioate (R02735, EC 5.1.1.7). Catalysed by diaminopimelate epimerase: Asphe3_14470.
  meso-2,6-Diaminoheptanedioate <=> L-Lysine. meso-2,6-Diaminoheptanedioate <=> L-Lysine + CO2 (R00451, EC 4.1.1.20). Catalysed by diaminopimelate decarboxylase: Asphe3_24870.
  D-Fructose <=> D-Fructose 1-phosphate. Protein N(pi)-phospho-L-histidine + D-Fructose <=> Protein histidine + D-Fructose 1-phosphate (R03232, EC 2.7.1.202). Catalysed by fructose PTS system EIIA component: Asphe3_27170; fructose PTS system EIIBC or EIIC component: Asphe3_04290.
  2-Carboxy-2,5-dihydro-5-oxofuran-2-acetate <=> 3-Carboxy-cis,cis-muconate (R03307, EC 5.5.1.2). Catalysed by 3-carboxy-cis,cis-muconate cycloisomerase: Asphe3_38840.
  2-Carboxy-2,5-dihydro-5-oxofuran-2-acetate <=> 2-Oxo-2,3-dihydrofuran-5-acetate. 2-Carboxy-2,5-dihydro-5-oxofuran-2-acetate <=> 2-Oxo-2,3-dihydrofuran-5-acetate + CO2 (R03470, EC 4.1.1.44). Catalysed by 4-carboxymuconolactone decarboxylase: Asphe3_38820.
  D-Allose 6-phosphate <=> D-Allulose 6-phosphate (R09030, EC 5.3.1.6). Catalysed by ribose 5-phosphate isomerase B: Asphe3_20050, Asphe3_22850.
  7-Methyl-3-oxo-6-octenoyl-CoA <=> 5-Methylhex-4-enoyl-CoA + Acetyl-CoA. 7-Methyl-3-oxo-6-octenoyl-CoA + CoA <=> 5-Methylhex-4-enoyl-CoA + Acetyl-CoA (R08091, EC 2.3.1.16). Catalysed by acetyl-CoA acyltransferase: Asphe3_16280.
  (2E)-5-Methylhexa-2,4-dienoyl-CoA <=> 3-Hydroxy-5-methylhex-4-enoyl-CoA. (2E)-5-Methylhexa-2,4-dienoyl-CoA + H2O <=> 3-Hydroxy-5-methylhex-4-enoyl-CoA (R08093, EC 4.2.1.17). Catalysed by enoyl-CoA hydratase: Asphe3_05250.
  5-Methyl-3-oxo-4-hexenoyl-CoA <=> 3-Methylcrotonyl-CoA. 5-Methyl-3-oxo-4-hexenoyl-CoA + CoA <=> 3-Methylcrotonyl-CoA + Acetyl-CoA (R08095, EC 2.3.1.16). Catalysed by acetyl-CoA acyltransferase: Asphe3_16280.
  2-Chloromaleylacetate <=> 2-Maleylacetate. 2-Chloromaleylacetate + NADH <=> 2-Maleylacetate + NAD+ + Cl- (R05355, EC 1.3.1.32). Catalysed by maleylacetate reductase: Asphe3_40440.
  O-Phospho-L-serine <=> 3-Phosphonooxypyruvate. O-Phospho-L-serine + 2-Oxoglutarate <=> 3-Phosphonooxypyruvate + L-Glutamate (R04173, EC 2.6.1.52). Catalysed by phosphoserine aminotransferase: Asphe3_08270.
  2,3,4,5-Tetrahydrodipicolinate <=> (2S,4S)-4-Hydroxy-2,3,4,5-tetrahydrodipicolinate. 2,3,4,5-Tetrahydrodipicolinate + NAD+ + H2O <=> (2S,4S)-4-Hydroxy-2,3,4,5-tetrahydrodipicolinate + NADH + H+ (R04198, EC 1.17.1.8). Catalysed by 4-hydroxy-tetrahydrodipicolinate reductase: Asphe3_14310.
  2,3,4,5-Tetrahydrodipicolinate <=> (2S,4S)-4-Hydroxy-2,3,4,5-tetrahydrodipicolinate. 2,3,4,5-Tetrahydrodipicolinate + NADP+ + H2O <=> (2S,4S)-4-Hydroxy-2,3,4,5-tetrahydrodipicolinate + NADPH + H+ (R04199, EC 1.17.1.8). Catalysed by 4-hydroxy-tetrahydrodipicolinate reductase: Asphe3_14310.
  2-Hydroxy-2-hydropyrone-4,6-dicarboxylate <=> 2-Pyrone-4,6-dicarboxylate. 2-Hydroxy-2-hydropyrone-4,6-dicarboxylate + NAD+ <=> 2-Pyrone-4,6-dicarboxylate + NADH + H+ (R04278, EC 1.1.1.312). Catalysed by 2-hydroxy-4-carboxymuconate semialdehyde hemiacetal dehydrogenase: Asphe3_42390.
  2-Pyrone-4,6-dicarboxylate <=> (1E)-4-Oxobut-1-ene-1,2,4-tricarboxylate. 2-Pyrone-4,6-dicarboxylate + H2O <=> (1E)-4-Oxobut-1-ene-1,2,4-tricarboxylate (R04277, EC 3.1.1.57). Catalysed by 2-pyrone-4,6-dicarboxylate lactonase: Asphe3_42370.
  2-Hydroxy-2-hydropyrone-4,6-dicarboxylate <=> 2-Pyrone-4,6-dicarboxylate. 2-Hydroxy-2-hydropyrone-4,6-dicarboxylate + NADP+ <=> 2-Pyrone-4,6-dicarboxylate + NADPH + H+ (R04279, EC 1.1.1.312). Catalysed by 2-hydroxy-4-carboxymuconate semialdehyde hemiacetal dehydrogenase: Asphe3_42390.
  2-Bromomaleylacetate <=> 2-Maleylacetate. 2-Bromomaleylacetate + NADH + H+ <=> 2-Maleylacetate + NAD+ + Bromide (R07781, EC 1.3.1.32). Catalysed by maleylacetate reductase: Asphe3_40440.
  2,3,4,5-Tetrahydrodipicolinate <=> N-Succinyl-2-L-amino-6-oxoheptanedioate. Succinyl-CoA + 2,3,4,5-Tetrahydrodipicolinate + H2O <=> CoA + N-Succinyl-2-L-amino-6-oxoheptanedioate (R04365, EC 2.3.1.117). Catalysed by 2,3,4,5-tetrahydropyridine-2,6-dicarboxylate N-succinyltransferase: Asphe3_26680.
  N-Succinyl-LL-2,6-diaminoheptanedioate <=> N-Succinyl-2-L-amino-6-oxoheptanedioate. N-Succinyl-LL-2,6-diaminoheptanedioate + 2-Oxoglutarate <=> N-Succinyl-2-L-amino-6-oxoheptanedioate + L-Glutamate (R04475, EC 2.6.1.17). Catalysed by acetylornithine/N-succinyldiaminopimelate aminotransferase: Asphe3_14760; N-succinyldiaminopimelate aminotransferase: Asphe3_23710.
  4-Carboxy-4-hydroxy-2-oxoadipate <=> (1E,3E)-4-Hydroxybuta-1,3-diene-1,2,4-tricarboxylate. 4-Carboxy-4-hydroxy-2-oxoadipate <=> (1E)-4-Oxobut-1-ene-1,2,4-tricarboxylate + H2O (R04478, EC 4.2.1.83). Catalysed by 4-oxalmesaconate hydratase: Asphe3_42350.
  3-Sulfocatechol <=> 2-Hydroxymuconate. 3-Sulfocatechol + Oxygen + H2O <=> 2-Hydroxymuconate + Sulfite (R07795, EC 1.13.11.2). Catalysed by catechol 2,3-dioxygenase: Asphe3_01960, Asphe3_40510; catechol 2,3-dioxygenase: Asphe3_22180, Asphe3_23530.
  Chloroacetaldehyde <=> Chloroacetic acid. Chloroacetaldehyde + NAD+ + H2O <=> Chloroacetic acid + NADH + H+ (R05286, EC 1.2.1.3). Catalysed by aldehyde dehydrogenase (NAD+): Asphe3_17620.
  Chloroacetic acid <=> Glycolate. Chloroacetic acid + H2O <=> Glycolate + Hydrochloric acid (R05287, EC 3.8.1.2). Catalysed by 2-haloacid dehalogenase: Asphe3_10450.
  trans-3-Chloro-2-propene-1-ol <=> trans-3-Chloroallyl aldehyde. trans-3-Chloro-2-propene-1-ol + NAD+ <=> trans-3-Chloroallyl aldehyde + NADH + H+ (R05233, EC 1.1.1.1). Catalysed by alcohol dehydrogenase, propanol-preferring: Asphe3_20930, Asphe3_29180.
  trans-3-Chloroallyl aldehyde <=> trans-3-Chloroacrylic acid. trans-3-Chloroallyl aldehyde + H2O <=> trans-3-Chloroacrylic acid + 2 H+ (R05237, EC 1.2.1.3). Catalysed by aldehyde dehydrogenase (NAD+): Asphe3_17620.
  cis-3-Chloro-2-propene-1-ol <=> cis-3-Chloroallyl aldehyde. cis-3-Chloro-2-propene-1-ol + NAD+ <=> cis-3-Chloroallyl aldehyde + NADH + H+ (R05234, EC 1.1.1.1). Catalysed by alcohol dehydrogenase, propanol-preferring: Asphe3_20930, Asphe3_29180.
  cis-3-Chloroallyl aldehyde <=> cis-3-Chloroacrylic acid. cis-3-Chloroallyl aldehyde + H2O <=> cis-3-Chloroacrylic acid + 2 H+ (R05238, EC 1.2.1.3). Catalysed by aldehyde dehydrogenase (NAD+): Asphe3_17620.
  3-Vinylcatechol <=> 2-Hydroxy-6-oxoocta-2,4,7-trienoate. 3-Vinylcatechol + Oxygen <=> 2-Hydroxy-6-oxoocta-2,4,7-trienoate (R05404, EC 1.13.11.2). Catalysed by catechol 2,3-dioxygenase: Asphe3_01960, Asphe3_40510; catechol 2,3-dioxygenase: Asphe3_22180, Asphe3_23530.
  Benzoylacetyl-CoA <=> Benzoyl-CoA. Benzoylacetyl-CoA + CoA <=> Benzoyl-CoA + Acetyl-CoA (R05506, EC 2.3.1.16). Catalysed by acetyl-CoA acyltransferase: Asphe3_16280.
  Phenylpropanoate <=> cis-3-(Carboxy-ethyl)-3,5-cyclo-hexadiene-1,2-diol. Phenylpropanoate + Oxygen + NADH + H+ <=> cis-3-(Carboxy-ethyl)-3,5-cyclo-hexadiene-1,2-diol + NAD+ (R06782, EC 1.14.12.19). Catalysed by 3-phenylpropionate/trans-cinnamate dioxygenase ferredoxin reductase component: Asphe3_12600, Asphe3_17600; 3-phenylpropionate/trans-cinnamate dioxygenase ferredoxin component: Asphe3_18240.
  4-Chlorocatechol <=> 3-Chloro-cis,cis-muconate. 4-Chlorocatechol + Oxygen <=> 3-Chloro-cis,cis-muconate (R04258, EC 1.13.11.1). Catalysed by catechol 1,2-dioxygenase: Asphe3_35170.
  4-Chlorocatechol <=> 5-Chloro-2-hydroxymuconic semialdehyde. 4-Chlorocatechol + Oxygen <=> 5-Chloro-2-hydroxymuconic semialdehyde (R05406, EC 1.13.11.2). Catalysed by catechol 2,3-dioxygenase: Asphe3_01960, Asphe3_40510; catechol 2,3-dioxygenase: Asphe3_22180, Asphe3_23530.
  Urea-1-carboxylate <=> CO2. Urea-1-carboxylate + H2O <=> 2 CO2 + 2 Ammonia (R00005, EC 3.5.1.54). Catalysed by allophanate hydrolase: Asphe3_03140.
  D-Mannonate <=> 2-Dehydro-3-deoxy-D-gluconate. D-Mannonate <=> 2-Dehydro-3-deoxy-D-gluconate + H2O (R05606, EC 4.2.1.8). Catalysed by mannonate dehydratase: Asphe3_06870.
  1-Hydroxy-2-naphthoate <=> (3Z)-4-(2-Carboxyphenyl)-2-oxobut-3-enoate. 1-Hydroxy-2-naphthoate + Oxygen <=> (3Z)-4-(2-Carboxyphenyl)-2-oxobut-3-enoate (R07657, EC 1.13.11.38). Catalysed by 1-hydroxy-2-naphthoate dioxygenase: Asphe3_22020.
  (3Z)-4-(2-Carboxyphenyl)-2-oxobut-3-enoate <=> 2-Carboxybenzaldehyde. (3Z)-4-(2-Carboxyphenyl)-2-oxobut-3-enoate + H2O <=> 2-Carboxybenzaldehyde + Pyruvate (R07713, EC 4.1.2.34). Catalysed by 4-(2-carboxyphenyl)-2-oxobut-3-enoate aldolase: Asphe3_22010.
  2-Carboxybenzaldehyde <=> Phthalate. 2-Carboxybenzaldehyde + NAD+ + H2O <=> Phthalate + NADH + H+ (R05643, EC 1.2.1.78). Catalysed by 2-formylbenzoate dehydrogenase: Asphe3_40220.
  2,5-Dichloro-4-oxohex-2-enedioate <=> 2-Chloro-3-oxoadipate. 2,5-Dichloro-4-oxohex-2-enedioate + 2 NADH + 2 H+ <=> 2-Chloro-3-oxoadipate + Hydrochloric acid + 2 NAD+ (R06848, EC 1.3.1.32). Catalysed by maleylacetate reductase: Asphe3_40440.
  1-Hydroxymethylnaphthalene <=> 1-Naphthaldehyde. 1-Hydroxymethylnaphthalene + NAD+ <=> 1-Naphthaldehyde + NADH + H+ (R06917, EC 1.1.1.1). Catalysed by alcohol dehydrogenase, propanol-preferring: Asphe3_20930, Asphe3_29180.
  (2-Naphthyl)methanol <=> 2-Naphthaldehyde. (2-Naphthyl)methanol + NAD+ <=> 2-Naphthaldehyde + NADH + H+ (R06927, EC 1.1.1.1). Catalysed by alcohol dehydrogenase, propanol-preferring: Asphe3_20930, Asphe3_29180.
  Trinitrotoluene <=> 4-Hydroxylamino-2,6-dinitrotoluene. Trinitrotoluene + 2 NADPH + 2 H+ <=> 4-Hydroxylamino-2,6-dinitrotoluene + 2 NADP+ + H2O (R08014, EC 1.-.-.-). Catalysed by N-ethylmaleimide reductase: Asphe3_09060.
  Trinitrotoluene <=> 4-Hydroxylamino-2,6-dinitrotoluene. Trinitrotoluene + 2 NADH + 2 H+ <=> 4-Hydroxylamino-2,6-dinitrotoluene + 2 NAD+ + H2O (R08017, EC 1.-.-.-). Catalysed by N-ethylmaleimide reductase: Asphe3_09060.
  Trinitrotoluene <=> 2-Hydroxylamino-4,6-dinitrotoluene. Trinitrotoluene + 2 NADH + 2 H+ <=> 2-Hydroxylamino-4,6-dinitrotoluene + 2 NAD+ + H2O (R08042, EC 1.-.-.-). Catalysed by N-ethylmaleimide reductase: Asphe3_09060.
  Links (R)-(+)-Citronellal and Citronellate. (R)-(+)-Citronellal + NAD+ + H2O <=> Citronellate + NADH + H+ (R08087, EC 1.2.1.-). Catalysed by citronellol/citronellal dehydrogenase: Asphe3_12910.
  Links (S)-(-)-Citronellal and Citronellate. (S)-(-)-Citronellal + NAD+ + H2O <=> Citronellate + NADH + H+ (R08096, EC 1.2.1.-). Catalysed by citronellol/citronellal dehydrogenase: Asphe3_12910.
  2-Fluorobenzoate <=> 2-Fluorocyclohexadiene-cis,cis-1,2-diol-1-carboxylate. 2-Fluorobenzoate + NADH + H+ + Oxygen <=> 2-Fluorocyclohexadiene-cis,cis-1,2-diol-1-carboxylate + NAD+ (R08100, EC 1.14.12.10). Catalysed by benzoate/toluate 1,2-dioxygenase subunit alpha: Asphe3_35160; benzoate/toluate 1,2-dioxygenase subunit beta: Asphe3_35150.
  2-Fluorobenzoate <=> 6-Fluorocyclohexadiene-cis,cis-1,2-diol-1-carboxylate. 2-Fluorobenzoate + NADH + H+ + Oxygen <=> 6-Fluorocyclohexadiene-cis,cis-1,2-diol-1-carboxylate + NAD+ (R08101, EC 1.14.12.10). Catalysed by benzoate/toluate 1,2-dioxygenase subunit alpha: Asphe3_35160; benzoate/toluate 1,2-dioxygenase subunit beta: Asphe3_35150.
  3-Fluorocatechol <=> 2-Fluoro-cis,cis-muconate. 3-Fluorocatechol + Oxygen <=> 2-Fluoro-cis,cis-muconate (R08114, EC 1.13.11.1). Catalysed by catechol 1,2-dioxygenase: Asphe3_35170.
  4-Fluorocatechol <=> 3-Fluoro-cis,cis-muconate. 4-Fluorocatechol + Oxygen <=> 3-Fluoro-cis,cis-muconate (R08115, EC 1.13.11.1). Catalysed by catechol 1,2-dioxygenase: Asphe3_35170.
  3-Fluorobenzoate <=> 3-Fluorocyclohexadiene-cis,cis-1,2-diol-1-carboxylate. 3-Fluorobenzoate + NADH + Oxygen + H+ <=> 3-Fluorocyclohexadiene-cis,cis-1,2-diol-1-carboxylate + NAD+ (R08108, EC 1.14.12.10). Catalysed by benzoate/toluate 1,2-dioxygenase subunit alpha: Asphe3_35160; benzoate/toluate 1,2-dioxygenase subunit beta: Asphe3_35150.
  3-Fluorocyclohexadiene-cis,cis-1,2-diol-1-carboxylate <=> 3-Fluorocatechol. 3-Fluorocyclohexadiene-cis,cis-1,2-diol-1-carboxylate + NAD+ <=> 3-Fluorocatechol + NADH + CO2 + H+ (R08111, EC 1.3.1.25). Catalysed by dihydroxycyclohexadiene carboxylate dehydrogenase: Asphe3_35130.
  3-Fluorobenzoate <=> 5-Fluorocyclohexadiene-cis,cis-1,2-diol-1-carboxylate. 3-Fluorobenzoate + NADH + H+ + Oxygen <=> 5-Fluorocyclohexadiene-cis,cis-1,2-diol-1-carboxylate + NAD+ (R08109, EC 1.14.12.10). Catalysed by benzoate/toluate 1,2-dioxygenase subunit alpha: Asphe3_35160; benzoate/toluate 1,2-dioxygenase subunit beta: Asphe3_35150.
  5-Fluorocyclohexadiene-cis,cis-1,2-diol-1-carboxylate <=> 4-Fluorocatechol. 5-Fluorocyclohexadiene-cis,cis-1,2-diol-1-carboxylate + NAD+ <=> 4-Fluorocatechol + NADH + CO2 + H+ (R08112, EC 1.3.1.25). Catalysed by dihydroxycyclohexadiene carboxylate dehydrogenase: Asphe3_35130.
  4-Fluorobenzoate <=> 4-Fluorocyclohexadiene-cis,cis-1,2-diol-1-carboxylate. 4-Fluorobenzoate + NADH + H+ + Oxygen <=> 4-Fluorocyclohexadiene-cis,cis-1,2-diol-1-carboxylate + NAD+ (R08110, EC 1.14.12.10). Catalysed by benzoate/toluate 1,2-dioxygenase subunit alpha: Asphe3_35160; benzoate/toluate 1,2-dioxygenase subunit beta: Asphe3_35150.
  4-Fluorocyclohexadiene-cis,cis-1,2-diol-1-carboxylate <=> 4-Fluorocatechol. 4-Fluorocyclohexadiene-cis,cis-1,2-diol-1-carboxylate + NAD+ <=> 4-Fluorocatechol + NADH + CO2 + H+ (R08113, EC 1.3.1.25). Catalysed by dihydroxycyclohexadiene carboxylate dehydrogenase: Asphe3_35130.
  L-Fucose <=> L-Fucono-1,5-lactone. L-Fucose + NAD+ <=> L-Fucono-1,5-lactone + NADH + H+ (R08926, EC 1.1.1.122). Catalysed by D-threo-aldose 1-dehydrogenase: Asphe3_34780, Asphe3_35040.
  L-Fucono-1,5-lactone <=> L-Fuconate. L-Fucono-1,5-lactone + H2O <=> L-Fuconate (R10689, EC 3.1.1.120). Catalysed by L-fucono-1,5-lactonase: Asphe3_34520.
  L-Fuconate <=> 2-Dehydro-3-deoxy-L-fuconate. L-Fuconate <=> 2-Dehydro-3-deoxy-L-fuconate + H2O (R03688, EC 4.2.1.68). Catalysed by L-fuconate dehydratase: Asphe3_01240.
  Tetrachlorocatechol <=> Tetrachloro-cis,cis-muconate. Tetrachlorocatechol + Oxygen <=> Tetrachloro-cis,cis-muconate (R09134, EC 1.13.11.1). Catalysed by catechol 1,2-dioxygenase: Asphe3_35170.
  2,3,5-Trichloromaleylacetate <=> 2,4-Dichloro-3-oxoadipate. 2,3,5-Trichloromaleylacetate + 2 NADH + 2 H+ <=> 2,4-Dichloro-3-oxoadipate + 2 NAD+ + Hydrochloric acid (R09137, EC 1.3.1.32). Catalysed by maleylacetate reductase: Asphe3_40440.
  2,3,5-Trichloromaleylacetate <=> 2,4-Dichloro-3-oxoadipate. 2,3,5-Trichloromaleylacetate + 2 NADPH + 2 H+ <=> 2,4-Dichloro-3-oxoadipate + 2 NADP+ + Hydrochloric acid (R09138, EC 1.3.1.32). Catalysed by maleylacetate reductase: Asphe3_40440.
  2-Chloro-5-methylmaleylacetate <=> 5-Methylmaleylacetate. 2-Chloro-5-methylmaleylacetate + NADH + H+ <=> 5-Methylmaleylacetate + NAD+ + Hydrochloric acid (R09223, EC 1.3.1.32). Catalysed by maleylacetate reductase: Asphe3_40440.
  5-Methylmaleylacetate <=> 2-Methyl-3-oxoadipate. 5-Methylmaleylacetate + NADH + H+ <=> 2-Methyl-3-oxoadipate + NAD+ (R09224, EC 1.3.1.32). Catalysed by maleylacetate reductase: Asphe3_40440.
  Gallate <=> (1E)-4-Oxobut-1-ene-1,2,4-tricarboxylate. Gallate + Oxygen <=> (1E)-4-Oxobut-1-ene-1,2,4-tricarboxylate (R09565, EC 1.13.11.57). Catalysed by gallate dioxygenase: protocatechuate 4 (Asphe3_42380).
  1D-chiro-Inositol <=> 1-Keto-D-chiro-inositol. 1D-chiro-Inositol + NAD+ <=> 1-Keto-D-chiro-inositol + NADH + H+ (R09951, EC 1.1.1.369). Catalysed by myo-inositol 2-dehydrogenase / D-chiro-inositol 1-dehydrogenase: Asphe3_01830, Asphe3_08640, Asphe3_08710, Asphe3_08730.
  Links beta-Citronellol and (R)-(+)-Citronellal. beta-Citronellol + NAD+ <=> (R)-(+)-Citronellal + NADH + H+ (R10125, EC 1.1.1.-). Catalysed by citronellol/citronellal dehydrogenase: Asphe3_12910.
  Links (-)-Citronellol and (S)-(-)-Citronellal. (-)-Citronellol + NAD+ <=> (S)-(-)-Citronellal + NADH + H+ (R10126, EC 1.1.1.-). Catalysed by citronellol/citronellal dehydrogenase: Asphe3_12910.
  3,3'-Bipyridine-2,2',5,5',6,6'-hexol <=> Blue pigment. 3,3'-Bipyridine-2,2',5,5',6,6'-hexol + NAD+ <=> Blue pigment + NADH + H+ (R10131, EC 1.1.1.328). Catalysed by nicotine blue oxidoreductase: Asphe3_33350.
  3,3'-Bipyridine-2,2',5,5',6,6'-hexol <=> Blue pigment. 3,3'-Bipyridine-2,2',5,5',6,6'-hexol + NADP+ <=> Blue pigment + NADPH + H+ (R10132, EC 1.1.1.328). Catalysed by nicotine blue oxidoreductase: Asphe3_33350.
  Methanesulfonic acid <=> Sulfite. Methanesulfonic acid + Reduced FMN + Oxygen <=> FMN + Sulfite + H2O + Formaldehyde (R10206, EC 1.14.14.34, 1.14.14.5). Catalysed by FMN reductase: Asphe3_39270.
  3,24-Dioxocholest-4-en-26-oyl-CoA <=> 3-Oxochol-4-en-24-oyl-CoA. 3,24-Dioxocholest-4-en-26-oyl-CoA + CoA <=> 3-Oxochol-4-en-24-oyl-CoA + Propanoyl-CoA (R13467, EC 2.3.1.16). Catalysed by acetyl-CoA acyltransferase: Asphe3_16280.
  3,22-Dioxochol-4-en-24-oyl-CoA <=> 3-Oxopregnene-20-carboxyl-CoA. 3,22-Dioxochol-4-en-24-oyl-CoA + CoA <=> 3-Oxopregnene-20-carboxyl-CoA + Acetyl-CoA (R13471, EC 2.3.1.16). Catalysed by acetyl-CoA acyltransferase: Asphe3_16280.
  3-[(3aS,4S,5R,7aS)-5-Hydroxy-7a-methyl-1-oxooctahydro-1H-inden-4-yl]-3-oxopropanoyl-CoA <=> (3aS,4S,5R,7aS)-5-Hydroxy-7a-methyl-1-oxooctahydro-1H-indene-4-carboxyl-CoA + Acetyl-CoA. 3-[(3aS,4S,5R,7aS)-5-Hydroxy-7a-methyl-1-oxooctahydro-1H-inden-4-yl]-3-oxopropanoyl-CoA + CoA <=> (3aS,4S,5R,7aS)-5-Hydroxy-7a-methyl-1-oxooctahydro-1H-indene-4-carboxyl-CoA + Acetyl-CoA (R13479, EC 2.3.1.16). Catalysed by acetyl-CoA acyltransferase: Asphe3_16280.
  9-Carboxy-6-methyl-3,7-dioxononanoyl-CoA <=> 7-Carboxy-4-methyl-5-oxoheptanoyl-CoA. 9-Carboxy-6-methyl-3,7-dioxononanoyl-CoA + CoA <=> 7-Carboxy-4-methyl-5-oxoheptanoyl-CoA + Acetyl-CoA (R13483, EC 2.3.1.16). Catalysed by acetyl-CoA acyltransferase: Asphe3_16280.
  Guanidine <=> Carboxyguanidine. ATP + Guanidine + HCO3- <=> ADP + Orthophosphate + Carboxyguanidine (R13626, EC 6.3.4.26). Catalysed by urea/guanidine carboxylase: Asphe3_03130.
  Carboxyguanidine <=> Urea-1-carboxylate. Carboxyguanidine + H2O <=> Urea-1-carboxylate + Ammonia (R13628, EC 3.5.1.140). Catalysed by carboxyguanidine deiminase: Asphe3_03110; carboxyguanidine deiminase: Asphe3_03120.

[Other genes on the map]
  Asphe3_17590: ferredoxin [K04755]

[Modules complete in this genome]
  Formaldehyde assimilation, ribulose monophosphate pathway (M00345)
  Pentose phosphate pathway (Pentose phosphate cycle) (M00004)
  Pentose phosphate pathway, oxidative phase, glucose-6P => ribulose-5P (M00006)
  Pentose phosphate pathway, non-oxidative phase, fructose-6P => ribose-5P (M00007)
  Assimilatory nitrate reduction, nitrate => ammonia (M00531)
  Dissimilatory nitrate reduction, nitrate => ammonia (M00530)
  Phosphate acetyltransferase-acetate kinase pathway, acetyl-CoA => acetate (M00579)
  Methylcitrate cycle (M00982)
